One subsystem of FSW8-bin-3 (celawson87/reverseEcology), a genome-scale metabolic model of an organism or community that the file does not name: 3 reactions and 4 genes.
The model file names no subsystems; reactions are grouped by the subsystem or pathway that their identifiers have in BiGG, VMH, KEGG or MetaCyc, so a group may be only a fragment of its pathway.

1. (S)-4-Amino-5-oxopentanoate 4,5-aminomutase, EC 5.4.3.8
   5-Aminolevulinate <=> L-Glutamate1-semialdehyde  (cytosol)
   Genes: FSW8-bin-3_CDS_1793

2. protoheme IX farnesyltransferase, EC 2.5.1.-
   H2O + Heme + Farnesyldiphosphate <=> PPi + H+ + hemeO  (cytosol)
   Genes: FSW8-bin-3_CDS_1896

3. Coproporphyrinogen:oxygen oxidoreductase(decarboxylating), EC 1.3.3.3
   O2 + 2 H+ + CoproporphyrinogenIII <=> 2 H2O + 2 CO2 + ProtoporphyrinogenIX  (cytosol)
   Genes: FSW8-bin-3_CDS_2416 or FSW8-bin-3_CDS_2415

Subsystem: Porphyrin and chlorophyll metabolism